# Cardiolipin Biosynthesis CL(18:2(9Z,11Z)/18:2(9Z,12Z)/18:2(9Z,12Z)/20:4(5Z,8Z,11Z,14Z)) (SMP0216583)

Organism: Homo sapiens
Category: Metabolite Pathway / Metabolic

## Summary
Cardiolipin (CL) is an important component of the inner mitochondrial membrane where it constitutes about 20% of the total lipid composition. It is essential for the optimal function of numerous enzymes that are involved in mitochondrial energy metabolism (Wikipedia). Cardiolipin biosynthesis occurs mainly in the mitochondria, but there also exists an alternative synthesis route for CDP-diacylglycerol that takes place in the endoplasmic reticulum. This second route may supplement this pathway. All membrane-localized enzymes are coloured dark green in the image. First, dihydroxyacetone phosphate (or glycerone phosphate) from glycolysis is used by the cytosolic enzyme glycerol-3-phosphate dehydrogenase [NAD(+)] to synthesize sn-glycerol 3-phosphate. Second, the mitochondrial outer membrane enzyme glycerol-3-phosphate acyltransferase esterifies an acyl-group to the sn-1 position of sn-glycerol 3-phosphate to form 1-acyl-sn-glycerol 3-phosphate (lysophosphatidic acid or LPA). Third, the enzyme 1-acyl-sn-glycerol-3-phosphate acyltransferase converts LPA into phosphatidic acid (PA or 1,2-diacyl-sn-glycerol 3-phosphate) by esterifying an acyl-group to the sn-2 position of the glycerol backbone. PA is then transferred to the inner mitochondrial membrane to continue cardiolipin synthesis. Fourth, magnesium-dependent phosphatidate cytidylyltransferase catalyzes the conversion of PA into CDP-diacylglycerol. Fifth, CDP-diacylglycerol--glycerol-3-phosphate 3-phosphatidyltransferase synthesizes phosphatidylglycerophosphate (PGP). Sixth, phosphatidylglycerophosphatase and protein-tyrosine phosphatase dephosphorylates PGP to form phosphatidylglycerol (PG). Last, cardiolipin synthase catalyzes the synthesis of cardiolipin by transferring a phosphatidyl group from a second CDP-diacylglycerol to PG. It requires a divalent metal cation cofactor.

## Reactions among these elements
1. Dihydroxyacetone phosphate + NADH => Glycerol 3-phosphate + NAD; catalyst: Glycerol-3-phosphate dehydrogenase [NAD(+)], cytoplasmic (GPD1)

## Proteins
Glycerol-3-phosphate dehydrogenase [NAD(+)], cytoplasmic (GPD1, P21695); Glycerol-3-phosphate acyltransferase

## Genes in the diagram
GPAM

## Metabolites
(9Z,11Z)-Octadecadienoyl-CoA; Coenzyme A; Dihydroxyacetone phosphate; Glycerol 3-phosphate; Hydrogen Ion; NAD; NADH

## References
PMID 16678169, PMID 21173190, PMID 22409430, PMID 16460752, PMID 24549054, PMID 7772607, PMID 14702039, PMID 17974005